benzimidazolyl adenosylcobamide biosynthesis from adenosylcobinamide-GDP in an organism or community that the file does not name
Subsystem of C_symbiosum (DriesClose/Validation-PaRMMoSaHN), a genome-scale metabolic model of an organism or community that the file does not name. It holds 6 reactions and 2 genes.

- Nicotinate ribonucleotide + Dimethylbenzimidazole <=> H+ + Niacin + alpha-Ribazole 5'-phosphate in the cytosol. Nicotinate-nucleotide:dimethylbenzimidazole phospho-D-ribosyltransferase (EC 2.4.2.21), encoded by NOEMGP_03145.
- H2O + alpha-Ribazole 5'-phosphate => Phosphate + alpha-Ribazole in the cytosol. alpha-ribazole 5-phosphate phosphatase (EC 3.1.3.73), no gene assigned.
- alpha-Ribazole + Adenosylcobinamide-GDP <=> H+ + GMP + Calomide in the cytosol. Adenosylcobalamin 5'-phosphate synthase (EC 2.7.8.26), encoded by NOEMGP_03135.
- Nicotinate ribonucleotide + 5-hydroxybenzimidazole => H+ + Niacin + N1-(5-Phospho-alpha-D-ribosyl)-5-hydroxybenzimidazole in the cytosol. Nicotinate-nucleotide 5-hydroxybenzimidazole phosphoribosyltransferase (EC 2.4.2.21), encoded by NOEMGP_03145.
- Adenosylcobinamide-GDP + N1-(5-Phospho-alpha-D-ribosyl)-5-hydroxybenzimidazole => H+ + GMP + Coalpha-[alpha-(5-hydroxybenzimidazolyl)]-Cobeta-adenosylcobamide 5'-phosphate in the cytosol. adenosylcobinamide-GDP ribazoletransferase (EC 2.7.8.26), encoded by NOEMGP_03135.
- H2O + Coalpha-[alpha-(5-hydroxybenzimidazolyl)]-Cobeta-adenosylcobamide 5'-phosphate => Phosphate + Coalpha-[alpha-(5-hydroxybenzimidazolyl)]-Cobeta-adenosylcobamide in the cytosol. adenosylcobalamin/?-ribazole phosphatase (EC 3.1.3.73), no gene assigned.

Genes: NOEMGP_03145, NOEMGP_03135